filtered-Reactions.tbl (DriesClose/Validation-PaRMMoSaHN): phenylethanol biosynthesis
Organism: an organism or community that the file does not name
17 reactions and 5 genes.

1. Ethanol:NAD+ oxidoreductase, EC 1.1.1.1
   NAD + Ethanol <-> H+ + NADH + Acetaldehyde  (cytosol)
   Genes: KMAKEL_11665

2. Glycerol:NAD+ oxidoreductase, EC 1.1.1.1
   NAD + Glycerol <-> H+ + NADH + D-Glyceraldehyde  (cytosol)
   Genes: KMAKEL_11665

3. Retinol:NAD+ oxidoreductase, EC 1.1.1.1
   NAD + Retinol <-> H+ + NADH + Retinal  (cytosol)
   Genes: KMAKEL_11665

4. Propane-1,3-diol:NAD+ 1-oxidoreductase, EC 1.1.1.1
   H+ + NADH + Propanal <-> NAD + Optal  (cytosol)
   Genes: KMAKEL_07150 or KMAKEL_11665 or KMAKEL_13690 or KMAKEL_18435 or KMAKEL_18440

5. Phenylethylalcohol:NAD+ oxidoreductase, EC 1.1.1.1
   NAD + 2-phenylethanol <-> H+ + NADH + alpha-Tolualdehyde  (cytosol)
   Genes: KMAKEL_11665

6. 4-Hydroxyphenylethanol:NAD+ oxidoreductase, EC 1.1.1.1
   NAD + Tyrosol <-> H+ + NADH + 4-Hydroxyphenylacetaldehyde  (cytosol)
   Genes: KMAKEL_11665

7. rxn03282, EC 1.1.1.1
   NAD + 5beta-Cholestane-3alpha,7alpha,26-triol <-> H+ + NADH + 3alpha,7alpha-Dihydroxy-5beta-cholestan-26-al  (cytosol)
   Genes: KMAKEL_11665

8. 3,4-Dihydroxyphenylethyleneglycol:NAD+ oxidoreductase, EC 1.1.1.1
   NAD + 3,4-Dihydroxyphenylethyleneglycol <-> H+ + NADH + 3,4-Dihydroxymandelaldehyde  (cytosol)
   Genes: KMAKEL_11665

9. 3-Methylbutanol:NAD(P) oxidoreductase, EC 1.1.1.1
   NAD + Isoamyl alcohol <-> H+ + NADH + 3-Methylbutanal  (cytosol)
   Genes: KMAKEL_11665

10. 1-hydroxymethylnaphthalene:NAD+ oxidoreductase, EC 1.1.1.1
   NAD + 1-Naphthalenemethanol <-> H+ + NADH + 1-Naphthaldehyde  (cytosol)
   Genes: KMAKEL_11665

11. (2-naphthyl)methanol:NAD+ oxidoreductase, EC 1.1.1.1
   NAD + (2-Naphthyl)methanol <-> H+ + NADH + 2-Naphthaldehyde  (cytosol)
   Genes: KMAKEL_11665

12. Trichloroethanol:NAD+ oxidoreductase, EC 1.1.1.1
   H+ + NADH + Chloral hydrate -> H2O + NAD + Trichloroethanol  (cytosol)
   Genes: KMAKEL_11665

13. alcophosphamide:NAD+ oxidoreductase, EC 1.1.1.1
   H+ + NADH + Aldophosphamide <-> NAD + Alcophosphamide  (cytosol)
   Genes: KMAKEL_11665

14. 2-phenyl-1,3-propanediol monocarbamate:NAD+ oxidoreductase, EC 1.1.1.1
   NAD + 2-Phenyl-1,3-propanediol monocarbamate <-> H+ + NADH + 3-Carbamoyl-2-phenylpropionaldehyde  (cytosol)
   Genes: KMAKEL_11665

15. 4-hydroxy-5-phenyltetrahydro-1,3-oxazin-2-one:NAD+ oxidoreductase, EC 1.1.1.1
   NAD + 4-Hydroxy-5-phenyltetrahydro-1,3-oxazin-2-one <-> H+ + NADH + 5-Phenyl-1,3-oxazinane-2,4-dione  (cytosol)
   Genes: KMAKEL_11665

16. trans-3-Chloro-2-propene-1-ol:NAD+ oxidoreductase, EC 1.1.1.1
   NAD + trans-3-Chloro-2-propene-1-ol <-> H+ + NADH + 3-Chloroallyl aldehyde  (cytosol)
   Genes: KMAKEL_11665

17. cis-3-Chloro-2-propene-1-ol:NAD+ oxidoreductase, EC 1.1.1.1
   NAD + cis-3-Chloro-2-propene-1-ol <-> H+ + NADH + cis-3-Chloroallyl aldehyde  (cytosol)
   Genes: KMAKEL_11665

Genes: KMAKEL_11665, KMAKEL_07150, KMAKEL_13690, KMAKEL_18435, KMAKEL_18440